A KEGG organism pathway
Organism: Pseudarthrobacter sp. NIBRBAC000502770 (Prokaryotes > Bacteria > Actinomycetota > Pseudarthrobacter)
Derived from the reference map by orthology, which does not show that the pathway is active here.
Only part of this genome's gene assignments is listed here.

[Reactions]
  Taurine => 5-L-Glutamyl-taurine. (5-L-Glutamyl)-peptide + Taurine <=> Peptide + 5-L-Glutamyl-taurine (R01687, EC 2.3.2.2). Catalysed by gamma-glutamyltranspeptidase / glutathione hydrolase: ggt (NIBR502770_17080).
  L-Alanine <=> Pyruvate. L-Alanine + NAD+ + H2O <=> Pyruvate + Ammonia + NADH + H+ (R00396, EC 1.4.1.1). Catalysed by alanine dehydrogenase: ald (NIBR502770_17210).

Name of this pathway: Taurine and hypotaurine metabolism - Pseudarthrobacter sp. NIBRBAC000502770
KEGG pathway psnb00430
Class: Metabolism > Metabolism of other amino acids
